Microbial metabolism in diverse environments - Metabacillus endolithicus (part 2 of 2)
KEGG pathway menl01120
Organism: Metabacillus endolithicus (Prokaryotes > Bacteria > Bacilli > Metabacillus)
The steps and any description are KEGG's general ones. This genome's genes are matched to them by orthology.

Further reactions
Pyruvate <=> Acetyl-CoA. Pyruvate + CoA + NAD+ <=> Acetyl-CoA + CO2 + NADH + H+ (R00209, EC 1.2.1.104). Catalysed by pyruvate dehydrogenase E1 component subunit alpha: pdhA (MVE64_22705); pyruvate dehydrogenase E1 component subunit beta: MVE64_22710; dihydrolipoyl dehydrogenase: lpdA (MVE64_04865), lpdA (MVE64_22720); pyruvate dehydrogenase E2 component (dihydrolipoyllysine-residue acetyltransferase): MVE64_22715.
(S)-3-Hydroxybutanoyl-CoA <=> Acetoacetyl-CoA. (S)-3-Hydroxybutanoyl-CoA + NADP+ <=> Acetoacetyl-CoA + NADPH + H+ (R01976, EC 1.1.1.157). Catalysed by 3-hydroxybutyryl-CoA dehydrogenase: MVE64_12375, MVE64_19590, MVE64_20580, MVE64_22135.
Adipyl-CoA <=> 5-Carboxy-2-pentenoyl-CoA. Adipyl-CoA + FAD <=> 5-Carboxy-2-pentenoyl-CoA + FADH2 (R06943, EC 1.3.99.-). Catalysed by acyl-CoA dehydrogenase: MVE64_02695.
2-Oxoglutarate <=> Succinyl-CoA. 2-Oxoglutarate + CoA + NAD+ <=> Succinyl-CoA + CO2 + NADH + H+ (R08549, EC 1.2.1.105). Catalysed by 2-oxoglutarate dehydrogenase E1 component: sucA (MVE64_03275); dihydrolipoyl dehydrogenase: lpdA; 2-oxoglutarate dehydrogenase E2 component (dihydrolipoamide succinyltransferase): odhB (MVE64_03270).
L-Glutamyl-tRNA(Glu) <=> (S)-4-Amino-5-oxopentanoate. L-Glutamyl-tRNA(Glu) + NADPH + H+ <=> (S)-4-Amino-5-oxopentanoate + tRNA(Glu) + NADP+ (R04109, EC 1.2.1.70). Catalysed by glutamyl-tRNA reductase: hemA (MVE64_06570).
(S)-4-Amino-5-oxopentanoate <=> 5-Aminolevulinate. 5-Aminolevulinate <=> (S)-4-Amino-5-oxopentanoate (R02272, EC 5.4.3.8). Catalysed by glutamate-1-semialdehyde 2,1-aminomutase: hemL (MVE64_06545), MVE64_16470.
5-Aminolevulinate <=> Porphobilinogen. 2 5-Aminolevulinate <=> Porphobilinogen + 2 H2O (R00036, EC 4.2.1.24). Catalysed by porphobilinogen synthase: hemB (MVE64_06550).
Porphobilinogen <=> Hydroxymethylbilane. 4 Porphobilinogen + H2O <=> Hydroxymethylbilane + 4 Ammonia (R00084, EC 2.5.1.61). Catalysed by hydroxymethylbilane synthase: hemC (MVE64_06560).
Hydroxymethylbilane <=> Uroporphyrinogen III. Hydroxymethylbilane <=> Uroporphyrinogen III + H2O (R03165, EC 4.2.1.75). Catalysed by uroporphyrinogen-III synthase: MVE64_06555, MVE64_12765; uroporphyrinogen III methyltransferase / synthase: cobA (MVE64_12710).
Uroporphyrinogen III <=> Precorrin 2. 2 S-Adenosyl-L-methionine + Uroporphyrinogen III <=> 2 S-Adenosyl-L-homocysteine + Precorrin 2 (R03194, EC 2.1.1.107). Catalysed by uroporphyrin-III C-methyltransferase: cobA (MVE64_23260), cobA (MVE64_25325); uroporphyrinogen III methyltransferase / synthase: cobA.
3-Phospho-D-glycerate <=> 3-Phosphonooxypyruvate. 3-Phospho-D-glycerate + NAD+ <=> 3-Phosphonooxypyruvate + NADH + H+ (R01513, EC 1.1.1.95). Catalysed by D-3-phosphoglycerate dehydrogenase / 2-oxoglutarate reductase: MVE64_02210.
Glycerone phosphate <=> Methylglyoxal. Glycerone phosphate <=> Methylglyoxal + Orthophosphate (R01016, EC 4.2.3.3). Catalysed by methylglyoxal synthase: mgsA (MVE64_04035).
D-Ribose 5-phosphate <=> 5-Phospho-alpha-D-ribose 1-diphosphate. ATP + D-Ribose 5-phosphate <=> AMP + 5-Phospho-alpha-D-ribose 1-diphosphate (R01049, EC 2.7.6.1). Catalysed by ribose-phosphate pyrophosphokinase: MVE64_13790, MVE64_25585.
L-Serine <=> O-Acetyl-L-serine. L-Serine + Acetyl-CoA <=> O-Acetyl-L-serine + CoA (R00586, EC 2.3.1.30). Catalysed by serine O-acetyltransferase: cysE (MVE64_14090).
Hydrogen sulfide + O-Acetyl-L-serine <=> Acetate + L-Cysteine. O-Acetyl-L-serine + Hydrogen sulfide <=> L-Cysteine + Acetate (R00897, EC 2.5.1.47). Catalysed by cysteine synthase: cysK (MVE64_13910), cysK (MVE64_25825), cysK (MVE64_26595).
L-Serine <=> 5,10-Methylenetetrahydromethanopterin. L-Serine + 5,6,7,8-Tetrahydromethanopterin <=> 5,10-Methylenetetrahydromethanopterin + Glycine + H2O (R09099, EC 2.1.2.1). Catalysed by glycine hydroxymethyltransferase: MVE64_12100.
alpha-D-Glucose 6-phosphate <=> beta-D-Fructose 6-phosphate (R02740, EC 5.3.1.9). Catalysed by glucose-6-phosphate isomerase: MVE64_08415.
2,5-Dihydroxybenzoate <=> Maleylpyruvate. 2,5-Dihydroxybenzoate + Oxygen <=> Maleylpyruvate (R02656, EC 1.13.11.4). Catalysed by gentisate 1,2-dioxygenase: MVE64_19620, MVE64_19660.
2,3-Dihydroxytoluene <=> 2-Hydroxy-6-keto-2,4-heptadienoate. 2,3-Dihydroxytoluene + Oxygen <=> 2-Hydroxy-6-keto-2,4-heptadienoate (R04089, EC 1.13.11.2). Catalysed by catechol 2,3-dioxygenase: MVE64_24360.
Formaldehyde <=> Formate. Formaldehyde + NAD+ + H2O <=> Formate + NADH + H+ (R00604, EC 1.2.1.46). Catalysed by glutathione-independent formaldehyde dehydrogenase: fdhA (MVE64_25545).
S-(Hydroxymethyl)glutathione <=> S-Formylglutathione. S-(Hydroxymethyl)glutathione + NAD+ <=> S-Formylglutathione + NADH + H+ (R06983, EC 1.1.1.284). Catalysed by S-(hydroxymethyl)glutathione dehydrogenase / alcohol dehydrogenase: MVE64_18375.
D-Gluconic acid <=> 6-Phospho-D-gluconate. ATP + D-Gluconic acid <=> ADP + 6-Phospho-D-gluconate (R01737, EC 2.7.1.12). Catalysed by gluconokinase: gntK (MVE64_02420).
D-Gluconic acid <=> 2-Keto-D-gluconic acid. D-Gluconic acid + NADP+ <=> 2-Keto-D-gluconic acid + NADPH + H+ (R01739, EC 1.1.1.215). Catalysed by glyoxylate/hydroxypyruvate/2-ketogluconate reductase: MVE64_20785.
2-Dehydro-3-deoxy-D-gluconate <=> (4S)-4,6-Dihydroxy-2,5-dioxohexanoate. 2-Dehydro-3-deoxy-D-gluconate + NAD+ <=> (4S)-4,6-Dihydroxy-2,5-dioxohexanoate + NADH + H+ (R01542, EC 1.1.1.127). Catalysed by 2-dehydro-3-deoxy-D-gluconate 5-dehydrogenase: kduD (MVE64_19900).
L-Aspartate 4-semialdehyde <=> (2S,4S)-4-Hydroxy-2,3,4,5-tetrahydrodipicolinate. L-Aspartate 4-semialdehyde + Pyruvate <=> (2S,4S)-4-Hydroxy-2,3,4,5-tetrahydrodipicolinate + H2O (R10147, EC 4.3.3.7). Catalysed by 4-hydroxy-tetrahydrodipicolinate synthase: hpaI (MVE64_18465), dapA (MVE64_23870).
3-Hydroxypimeloyl-CoA <=> 3-Oxopimeloyl-CoA. 3-Hydroxypimeloyl-CoA + NAD+ <=> 3-Oxopimeloyl-CoA + NADH + H+ (R05305, EC 1.1.1.35). Catalysed by 3-hydroxyacyl-CoA dehydrogenase: MVE64_08970.
3-Oxopimeloyl-CoA <=> Glutaryl-CoA. 3-Oxopimeloyl-CoA + CoA <=> Glutaryl-CoA + Acetyl-CoA (R05586, EC 2.3.1.16). Catalysed by acetyl-CoA acyltransferase: MVE64_08965.
Xanthine <=> Urate. Xanthine + NAD+ + H2O <=> Urate + NADH + H+ (R02103, EC 1.17.1.4). Catalysed by xanthine dehydrogenase molybdenum-binding subunit: MVE64_02920, pucD (MVE64_02925), MVE64_02945.
Urate <=> 5-Hydroxyisourate. Urate + Oxygen + H2O <=> 5-Hydroxyisourate + Hydrogen peroxide (R02106, EC 1.7.3.3). Catalysed by urate oxidase / 2-oxo-4-hydroxy-4-carboxy-5-ureidoimidazoline decarboxylase: pucL (MVE64_20450).
5-Hydroxyisourate <=> 5-Hydroxy-2-oxo-4-ureido-2,5-dihydro-1H-imidazole-5-carboxylate. 5-Hydroxyisourate + H2O <=> 5-Hydroxy-2-oxo-4-ureido-2,5-dihydro-1H-imidazole-5-carboxylate (R06601, EC 3.5.2.17). Catalysed by 5-hydroxyisourate hydrolase: uraH (MVE64_20455).
5-Hydroxy-2-oxo-4-ureido-2,5-dihydro-1H-imidazole-5-carboxylate <=> (S)-Allantoin. 5-Hydroxy-2-oxo-4-ureido-2,5-dihydro-1H-imidazole-5-carboxylate <=> (S)-Allantoin + CO2 (R06604, EC 4.1.1.97). Catalysed by urate oxidase / 2-oxo-4-hydroxy-4-carboxy-5-ureidoimidazoline decarboxylase: pucL.
(S)-Allantoin <=> Allantoate. (S)-Allantoin + H2O <=> Allantoate (R02425, EC 3.5.2.5). Catalysed by allantoinase: MVE64_20495.
Urea <=> HCO3- + Ammonia. Urea + 2 H2O <=> HCO3- + 2 Ammonia (R13420, EC 3.5.1.5). Catalysed by urease subunit alpha: ureC (MVE64_04760); urease subunit beta: MVE64_04765; urease subunit gamma: MVE64_04770.
Ammonia <=> L-Glutamine. ATP + L-Glutamate + Ammonia <=> ADP + Orthophosphate + L-Glutamine (R00253, EC 6.3.1.2). Catalysed by glutamine synthetase: glnA (MVE64_24095), glnA (MVE64_24365).
Allantoate <=> (S)-Ureidoglycine. Allantoate + H2O <=> (S)-Ureidoglycine + Ammonia + CO2 (R02423, EC 3.5.3.9). Catalysed by allantoate deiminase: allC (MVE64_20470).
1,3,7-Trimethyluric acid <=> 3,6,8-Trimethylallantoin. 1,3,7-Trimethyluric acid + Oxygen + 2 H2O <=> 3,6,8-Trimethylallantoin + CO2 + Hydrogen peroxide (R07981, EC 1.7.3.3). Catalysed by urate oxidase / 2-oxo-4-hydroxy-4-carboxy-5-ureidoimidazoline decarboxylase: pucL.
Acrylic acid <=> Acrylamide. Acrylic acid + Ammonia <=> Acrylamide + H2O (R05551, EC 3.5.1.4). Catalysed by amidase: MVE64_09430, MVE64_19105, MVE64_20480.
O-Succinyl-L-homoserine + Hydrogen sulfide <=> L-Homocysteine + Succinate (R01288, EC 2.5.1.48). Catalysed by cystathionine gamma-synthase: MVE64_18355.
D-Glucose 1-phosphate <=> UDP-glucose. UTP + D-Glucose 1-phosphate <=> Diphosphate + UDP-glucose (R00289, EC 2.7.7.9). Catalysed by UTP--glucose-1-phosphate uridylyltransferase: galU (MVE64_05355), galU (MVE64_11580).
UDP-glucose <=> UDP-glucuronate. UDP-glucose + H2O + 2 NAD+ <=> UDP-glucuronate + 2 NADH + 2 H+ (R00286, EC 1.1.1.22). Catalysed by UDPglucose 6-dehydrogenase: MVE64_11575.
Ethanol <=> Acetaldehyde. Ethanol + NAD+ <=> Acetaldehyde + NADH + H+ (R00754, EC 1.1.1.1). Catalysed by S-(hydroxymethyl)glutathione dehydrogenase / alcohol dehydrogenase: MVE64_18375; alcohol dehydrogenase, propanol-preferring: adhP (MVE64_02115).
D-Fructose 1-phosphate <=> Glycerone phosphate. D-Fructose 1-phosphate <=> Glycerone phosphate + D-Glyceraldehyde (R02568, EC 4.1.2.13). Catalysed by fructose-bisphosphate aldolase, class II: MVE64_12250; fructose-bisphosphate aldolase / 2-amino-3,7-dideoxy-D-threo-hept-6-ulosonate synthase: MVE64_03145.
alpha-D-Glucose <=> beta-D-Glucose (R01602, EC 5.1.3.3). Catalysed by aldose 1-epimerase: MVE64_03110.
beta-D-Glucose <=> beta-D-Glucose 6-phosphate. ATP + beta-D-Glucose <=> ADP + beta-D-Glucose 6-phosphate (R01600, EC 2.7.1.2). Catalysed by glucokinase: MVE64_05550, MVE64_11860, MVE64_19385.
alpha-D-Glucose <=> alpha-D-Glucose 6-phosphate. ATP + alpha-D-Glucose <=> ADP + alpha-D-Glucose 6-phosphate (R01786, EC 2.7.1.2). Catalysed by glucokinase: MVE64_05550, MVE64_11860, MVE64_19385.
D-Glucose 1-phosphate <=> alpha-D-Glucose 6-phosphate (R00959, EC 5.4.2.2). Catalysed by phosphoglucomutase: MVE64_16905.
myo-Inositol <=> 2,4,6/3,5-Pentahydroxycyclohexanone. myo-Inositol + NAD+ <=> 2,4,6/3,5-Pentahydroxycyclohexanone + NADH + H+ (R01183, EC 1.1.1.18). Catalysed by myo-inositol 2-dehydrogenase / D-chiro-inositol 1-dehydrogenase: iolG (MVE64_15310), MVE64_18550, MVE64_18605, MVE64_18925.
2,4,6/3,5-Pentahydroxycyclohexanone <=> 3D-3,5/4-Trihydroxycyclohexane-1,2-dione. 2,4,6/3,5-Pentahydroxycyclohexanone <=> 3D-3,5/4-Trihydroxycyclohexane-1,2-dione + H2O (R02782, EC 4.2.1.44). Catalysed by inosose dehydratase: iolE (MVE64_15330), iolE (MVE64_18920).
5-Deoxy-D-glucuronate <=> 2-Deoxy-5-keto-D-gluconic acid (R08503, EC 5.3.1.30). Catalysed by 5-deoxy-glucuronate isomerase: iolB (MVE64_15340), iolB (MVE64_18905).
2-Deoxy-5-keto-D-gluconic acid <=> 2-Deoxy-5-keto-D-gluconic acid 6-phosphate. 2-Deoxy-5-keto-D-gluconic acid + ATP <=> 2-Deoxy-5-keto-D-gluconic acid 6-phosphate + ADP (R05661, EC 2.7.1.92). Catalysed by 5-dehydro-2-deoxygluconokinase: iolC (MVE64_18910).
2-Deoxy-5-keto-D-gluconic acid 6-phosphate <=> Glycerone phosphate. 2-Deoxy-5-keto-D-gluconic acid 6-phosphate <=> 3-Oxopropanoate + Glycerone phosphate (R05378, EC 4.1.2.29). Catalysed by 6-phospho-5-dehydro-2-deoxy-D-gluconate aldolase: fba (MVE64_15345), fba (MVE64_18935).
D-Glucuronate <=> D-Fructuronate (R01482, EC 5.3.1.12). Catalysed by glucuronate isomerase: uxaC.
L-Homoserine <=> O-Phospho-L-homoserine. ATP + L-Homoserine <=> ADP + O-Phospho-L-homoserine (R01771, EC 2.7.1.39). Catalysed by homoserine kinase: thrB (MVE64_08765).
O-Phospho-L-homoserine <=> L-Threonine. O-Phospho-L-homoserine + H2O <=> L-Threonine + Orthophosphate (R01466, EC 4.2.3.1). Catalysed by threonine synthase: thrC (MVE64_08770).
L-Threonine <=> Glycine. L-Threonine <=> Glycine + Acetaldehyde (R00751, EC 4.1.2.48). Catalysed by threonine aldolase: MVE64_09545.
L-Homoserine <=> O-Succinyl-L-homoserine. Succinyl-CoA + L-Homoserine <=> CoA + O-Succinyl-L-homoserine (R01777, EC 2.3.1.46). Catalysed by homoserine O-succinyltransferase/O-acetyltransferase: metA (MVE64_03680).
L-Rhamnose <=> L-Rhamnulose (R02437, EC 5.3.1.14). Catalysed by L-rhamnose isomerase: rhaA (MVE64_20045).
L-Rhamnulose <=> L-Rhamnulose 1-phosphate. ATP + L-Rhamnulose <=> ADP + L-Rhamnulose 1-phosphate (R03014, EC 2.7.1.5). Catalysed by rhamnulokinase: rhaB (MVE64_20040).
L-Rhamnulose 1-phosphate <=> (S)-Lactaldehyde + Glycerone phosphate. L-Rhamnulose 1-phosphate <=> Glycerone phosphate + (S)-Lactaldehyde (R02263, EC 4.1.2.19). Catalysed by rhamnulose-1-phosphate aldolase: rhaD (MVE64_19760).
(S)-Lactate <=> Pyruvate. (S)-Lactate + NAD+ <=> Pyruvate + NADH + H+ (R00703, EC 1.1.1.27). Catalysed by L-lactate dehydrogenase: MVE64_05590.
4-Hydroxyphenylacetate <=> 3,4-Dihydroxyphenylacetate. 4-Hydroxyphenylacetate + Oxygen + NADH + H+ <=> 3,4-Dihydroxyphenylacetate + NAD+ + H2O (R02698, EC 1.14.14.9). Catalysed by 4-hydroxyphenylacetate 3-monooxygenase: hpaB (MVE64_08585), hpaB (MVE64_18475); FAD reductase [NAD(P)H]: MVE64_20290.
N-Succinyl-LL-2,6-diaminoheptanedioate <=> LL-2,6-Diaminoheptanedioate. N-Succinyl-LL-2,6-diaminoheptanedioate + H2O <=> Succinate + LL-2,6-Diaminoheptanedioate (R02734, EC 3.5.1.18). Catalysed by succinyl-diaminopimelate desuccinylase: pepV (MVE64_07445).
LL-2,6-Diaminoheptanedioate <=> meso-2,6-Diaminoheptanedioate (R02735, EC 5.1.1.7). Catalysed by diaminopimelate epimerase: dapF (MVE64_08735).
meso-2,6-Diaminoheptanedioate <=> L-Lysine. meso-2,6-Diaminoheptanedioate <=> L-Lysine + CO2 (R00451, EC 4.1.1.20). Catalysed by diaminopimelate decarboxylase: lysA (MVE64_04480).
D-Fructose <=> D-Fructose 1-phosphate. Protein N(pi)-phospho-L-histidine + D-Fructose <=> Protein histidine + D-Fructose 1-phosphate (R03232, EC 2.7.1.202). Catalysed by fructose PTS system EIIBC or EIIC component: MVE64_22565.
D-Allose 6-phosphate <=> D-Allulose 6-phosphate (R09030, EC 5.3.1.6). Catalysed by ribose 5-phosphate isomerase B: rpiB.
3-Hydroxy-3-(4-methylpent-3-en-1-yl)glutaryl-CoA <=> 7-Methyl-3-oxo-6-octenoyl-CoA. 3-Hydroxy-3-(4-methylpent-3-en-1-yl)glutaryl-CoA <=> 7-Methyl-3-oxo-6-octenoyl-CoA + Acetate (R08090, EC 4.1.3.4). Catalysed by hydroxymethylglutaryl-CoA lyase: MVE64_02475.
7-Methyl-3-oxo-6-octenoyl-CoA <=> 5-Methylhex-4-enoyl-CoA + Acetyl-CoA. 7-Methyl-3-oxo-6-octenoyl-CoA + CoA <=> 5-Methylhex-4-enoyl-CoA + Acetyl-CoA (R08091, EC 2.3.1.16). Catalysed by acetyl-CoA acyltransferase: MVE64_08965.
5-Methyl-3-oxo-4-hexenoyl-CoA <=> 3-Methylcrotonyl-CoA. 5-Methyl-3-oxo-4-hexenoyl-CoA + CoA <=> 3-Methylcrotonyl-CoA + Acetyl-CoA (R08095, EC 2.3.1.16). Catalysed by acetyl-CoA acyltransferase: MVE64_08965.
2,3,4,5-Tetrahydrodipicolinate <=> (2S,4S)-4-Hydroxy-2,3,4,5-tetrahydrodipicolinate. 2,3,4,5-Tetrahydrodipicolinate + NAD+ + H2O <=> (2S,4S)-4-Hydroxy-2,3,4,5-tetrahydrodipicolinate + NADH + H+ (R04198, EC 1.17.1.8). Catalysed by 4-hydroxy-tetrahydrodipicolinate reductase: dapB (MVE64_04040).
2,3,4,5-Tetrahydrodipicolinate <=> (2S,4S)-4-Hydroxy-2,3,4,5-tetrahydrodipicolinate. 2,3,4,5-Tetrahydrodipicolinate + NADP+ + H2O <=> (2S,4S)-4-Hydroxy-2,3,4,5-tetrahydrodipicolinate + NADPH + H+ (R04199, EC 1.17.1.8). Catalysed by 4-hydroxy-tetrahydrodipicolinate reductase: dapB.
N-Succinyl-LL-2,6-diaminoheptanedioate <=> N-Succinyl-2-L-amino-6-oxoheptanedioate. N-Succinyl-LL-2,6-diaminoheptanedioate + 2-Oxoglutarate <=> N-Succinyl-2-L-amino-6-oxoheptanedioate + L-Glutamate (R04475, EC 2.6.1.17). Catalysed by acetylornithine/N-succinyldiaminopimelate aminotransferase: MVE64_17955.
3-Sulfocatechol <=> 2-Hydroxymuconate. 3-Sulfocatechol + Oxygen + H2O <=> 2-Hydroxymuconate + Sulfite (R07795, EC 1.13.11.2). Catalysed by catechol 2,3-dioxygenase: MVE64_24360.
Chloroacetaldehyde <=> Chloroacetic acid. Chloroacetaldehyde + NAD+ + H2O <=> Chloroacetic acid + NADH + H+ (R05286, EC 1.2.1.3). Catalysed by aldehyde dehydrogenase (NAD+): MVE64_09395, MVE64_18505, MVE64_19810.
trans-3-Chloro-2-propene-1-ol <=> trans-3-Chloroallyl aldehyde. trans-3-Chloro-2-propene-1-ol + NAD+ <=> trans-3-Chloroallyl aldehyde + NADH + H+ (R05233, EC 1.1.1.1). Catalysed by S-(hydroxymethyl)glutathione dehydrogenase / alcohol dehydrogenase: MVE64_18375; alcohol dehydrogenase, propanol-preferring: adhP.
trans-3-Chloroallyl aldehyde <=> trans-3-Chloroacrylic acid. trans-3-Chloroallyl aldehyde + H2O <=> trans-3-Chloroacrylic acid + 2 H+ (R05237, EC 1.2.1.3). Catalysed by aldehyde dehydrogenase (NAD+): MVE64_09395, MVE64_18505, MVE64_19810.
cis-3-Chloro-2-propene-1-ol <=> cis-3-Chloroallyl aldehyde. cis-3-Chloro-2-propene-1-ol + NAD+ <=> cis-3-Chloroallyl aldehyde + NADH + H+ (R05234, EC 1.1.1.1). Catalysed by S-(hydroxymethyl)glutathione dehydrogenase / alcohol dehydrogenase: MVE64_18375; alcohol dehydrogenase, propanol-preferring: adhP.
cis-3-Chloroallyl aldehyde <=> cis-3-Chloroacrylic acid. cis-3-Chloroallyl aldehyde + H2O <=> cis-3-Chloroacrylic acid + 2 H+ (R05238, EC 1.2.1.3). Catalysed by aldehyde dehydrogenase (NAD+): MVE64_09395, MVE64_18505, MVE64_19810.
3-Vinylcatechol <=> 2-Hydroxy-6-oxoocta-2,4,7-trienoate. 3-Vinylcatechol + Oxygen <=> 2-Hydroxy-6-oxoocta-2,4,7-trienoate (R05404, EC 1.13.11.2). Catalysed by catechol 2,3-dioxygenase: MVE64_24360.
Benzoylacetyl-CoA <=> Benzoyl-CoA. Benzoylacetyl-CoA + CoA <=> Benzoyl-CoA + Acetyl-CoA (R05506, EC 2.3.1.16). Catalysed by acetyl-CoA acyltransferase: MVE64_08965.
4-Chlorocatechol <=> 5-Chloro-2-hydroxymuconic semialdehyde. 4-Chlorocatechol + Oxygen <=> 5-Chloro-2-hydroxymuconic semialdehyde (R05406, EC 1.13.11.2). Catalysed by catechol 2,3-dioxygenase: MVE64_24360.
D-Mannonate <=> 2-Dehydro-3-deoxy-D-gluconate. D-Mannonate <=> 2-Dehydro-3-deoxy-D-gluconate + H2O (R05606, EC 4.2.1.8). Catalysed by mannonate dehydratase: uxuA (MVE64_19885).
1-Hydroxymethylnaphthalene <=> 1-Naphthaldehyde. 1-Hydroxymethylnaphthalene + NAD+ <=> 1-Naphthaldehyde + NADH + H+ (R06917, EC 1.1.1.1). Catalysed by S-(hydroxymethyl)glutathione dehydrogenase / alcohol dehydrogenase: MVE64_18375; alcohol dehydrogenase, propanol-preferring: adhP.
(2-Naphthyl)methanol <=> 2-Naphthaldehyde. (2-Naphthyl)methanol + NAD+ <=> 2-Naphthaldehyde + NADH + H+ (R06927, EC 1.1.1.1). Catalysed by S-(hydroxymethyl)glutathione dehydrogenase / alcohol dehydrogenase: MVE64_18375; alcohol dehydrogenase, propanol-preferring: adhP.
2-Phenylacetamide <=> Phenylacetic acid. 2-Phenylacetamide + H2O <=> Phenylacetic acid + Ammonia (R02540, EC 3.5.1.4). Catalysed by amidase: MVE64_09430, MVE64_19105, MVE64_20480.
3-Hydroxy-5-oxohexanoate <=> 3-Hydroxy-5-oxohexanoyl-CoA. 3-Hydroxy-5-oxohexanoate + Acetyl-CoA <=> 3-Hydroxy-5-oxohexanoyl-CoA + Acetate (R07832, EC 2.8.3.8). Catalysed by acetate CoA/acetoacetate CoA-transferase beta subunit: MVE64_21025.
Benzamide <=> Benzoate. Benzamide + H2O <=> Benzoate + Ammonia (R05590, EC 3.5.1.4). Catalysed by amidase: MVE64_09430, MVE64_19105, MVE64_20480.
1D-chiro-Inositol <=> 1-Keto-D-chiro-inositol. 1D-chiro-Inositol + NAD+ <=> 1-Keto-D-chiro-inositol + NADH + H+ (R09951, EC 1.1.1.369). Catalysed by myo-inositol 2-dehydrogenase / D-chiro-inositol 1-dehydrogenase: iolG, MVE64_18550, MVE64_18605, MVE64_18925.
1-Keto-D-chiro-inositol <=> 2,4,6/3,5-Pentahydroxycyclohexanone (R09952, EC 5.3.99.11). Catalysed by 2-keto-myo-inositol isomerase: iolI (MVE64_18930).
scyllo-Inositol <=> 2,4,6/3,5-Pentahydroxycyclohexanone. scyllo-Inositol + NAD+ <=> 2,4,6/3,5-Pentahydroxycyclohexanone + NADH + H+ (R09953, EC 1.1.1.370). Catalysed by scyllo-inositol 2-dehydrogenase (NAD+): iolG (MVE64_15275).
scyllo-Inositol <=> 2,4,6/3,5-Pentahydroxycyclohexanone. scyllo-Inositol + NADP+ <=> 2,4,6/3,5-Pentahydroxycyclohexanone + NADPH + H+ (R09954, EC 1.1.1.-). Catalysed by scyllo-inositol 2-dehydrogenase (NADP+): MVE64_17145.
3,24-Dioxocholest-4-en-26-oyl-CoA <=> 3-Oxochol-4-en-24-oyl-CoA. 3,24-Dioxocholest-4-en-26-oyl-CoA + CoA <=> 3-Oxochol-4-en-24-oyl-CoA + Propanoyl-CoA (R13467, EC 2.3.1.16). Catalysed by acetyl-CoA acyltransferase: MVE64_08965.
3,22-Dioxochol-4-en-24-oyl-CoA <=> 3-Oxopregnene-20-carboxyl-CoA. 3,22-Dioxochol-4-en-24-oyl-CoA + CoA <=> 3-Oxopregnene-20-carboxyl-CoA + Acetyl-CoA (R13471, EC 2.3.1.16). Catalysed by acetyl-CoA acyltransferase: MVE64_08965.
3-[(3aS,4S,5R,7aS)-5-Hydroxy-7a-methyl-1-oxooctahydro-1H-inden-4-yl]-3-oxopropanoyl-CoA <=> (3aS,4S,5R,7aS)-5-Hydroxy-7a-methyl-1-oxooctahydro-1H-indene-4-carboxyl-CoA + Acetyl-CoA. 3-[(3aS,4S,5R,7aS)-5-Hydroxy-7a-methyl-1-oxooctahydro-1H-inden-4-yl]-3-oxopropanoyl-CoA + CoA <=> (3aS,4S,5R,7aS)-5-Hydroxy-7a-methyl-1-oxooctahydro-1H-indene-4-carboxyl-CoA + Acetyl-CoA (R13479, EC 2.3.1.16). Catalysed by acetyl-CoA acyltransferase: MVE64_08965.
9-Carboxy-6-methyl-3,7-dioxononanoyl-CoA <=> 7-Carboxy-4-methyl-5-oxoheptanoyl-CoA. 9-Carboxy-6-methyl-3,7-dioxononanoyl-CoA + CoA <=> 7-Carboxy-4-methyl-5-oxoheptanoyl-CoA + Acetyl-CoA (R13483, EC 2.3.1.16). Catalysed by acetyl-CoA acyltransferase: MVE64_08965.
Guanidine <=> Carboxyguanidine. ATP + Guanidine + HCO3- <=> ADP + Orthophosphate + Carboxyguanidine (R13626, EC 6.3.4.26). Catalysed by urea/guanidine carboxylase: uca (MVE64_20770).

Modules complete in this genome
Formaldehyde assimilation, ribulose monophosphate pathway (M00345)
Assimilatory nitrate reduction, nitrate => ammonia (M00531)
Galacturonate degradation, bacteria, galacturonate => pyruvate + glyceraldehyde-3P (M00631)
Phosphate acetyltransferase-acetate kinase pathway, acetyl-CoA => acetate (M00579)
CAM (Crassulacean acid metabolism), dark (M00168)
